One subsystem of EMBL GEMs Acidaminococcus fermentans DSM 20731, a genome-scale metabolic model of Acidaminococcus fermentans DSM 20731: 98 reactions and 67 genes.
The model file names no subsystems; reactions are grouped by the subsystem or pathway that their identifiers have in BiGG, VMH, KEGG or MetaCyc, so a group may be only a fragment of its pathway.

1. 4-aminobenzoate synthase, EC 4.1.3.38
   4-amino-4-deoxychorismate => 4-Aminobenzoate + H+ + Pyruvate  (cytosol)
   Genes: mltG [WP_012938273_1]

2. Dihydropteroate synthase, EC 2.5.1.15
   4-Aminobenzoate + 6-hydroxymethyl-dihydropterin pyrophosphate => Dihydropteroate + Diphosphate  (cytosol)
   Genes: folP [WP_012938573_1]

3. Dihydrofolate synthase, EC 6.3.2.17
   ATP + Dihydropteroate + L-Glutamate => ADP + 7,8-Dihydrofolate + H+ + Phosphate  (cytosol)
   Genes: ACFER_RS02110 [WP_012937791_1] or folP [WP_012938573_1]

4. Dihydrofolate reductase, EC 1.5.1.3
   7,8-Dihydrofolate + H+ + NADPH <=> NADP+ + 5,6,7,8-Tetrahydrofolate  (cytosol)

5. 1-deoxy-D-xylulose 5-phosphate synthase, EC 2.2.1.7
   Glyceraldehyde 3-phosphate + H+ + Pyruvate => CO2 + 1-deoxy-D-xylulose 5-phosphate  (cytosol)
   Genes: dxs [WP_012938228_1] or ACFER_RS08000 [WP_041666664_1]

6. 1-deoxy-D-xylulose reductoisomerase, EC 1.1.1.267
   1-deoxy-D-xylulose 5-phosphate + H+ + NADPH => 2-C-methyl-D-erythritol 4-phosphate + NADP+  (cytosol)
   Genes: ACFER_RS06995 [WP_012938720_1]

7. 2-C-methyl-D-erythritol 4-phosphate cytidylyltransferase, EC 2.7.7.60
   2-C-methyl-D-erythritol 4-phosphate + CTP + H+ => 4-(cytidine 5'-diphospho)-2-C-methyl-D-erythritol + Diphosphate  (cytosol)
   Genes: ispD [WP_012938101_1] or ACFER_RS03920 [WP_012938123_1]

8. 4-(cytidine 5'-diphospho)-2-C-methyl-D-erythritol kinase, EC 2.7.1.148
   4-(cytidine 5'-diphospho)-2-C-methyl-D-erythritol + ATP => 2-phospho-4-(cytidine 5'-diphospho)-2-C-methyl-D-erythritol + ADP + H+  (cytosol)
   Genes: ispE [WP_012938794_1]

9. 2-C-methyl-D-erythritol 2,4-cyclodiphosphate synthase, EC 4.6.1.12
   2-phospho-4-(cytidine 5'-diphospho)-2-C-methyl-D-erythritol => 2-C-methyl-D-erythritol 2,4-cyclodiphosphate + CMP  (cytosol)
   Genes: ispD [WP_012938101_1]

10. 2C-methyl-D-erythritol 2,4 cyclodiphosphate dehydratase
   2-C-methyl-D-erythritol 2,4-cyclodiphosphate + NADH => 1-hydroxy-2-methyl-2-(E)-butenyl 4-diphosphate + H2O + NAD+  (cytosol)
   Genes: ispG [WP_012938718_1]

11. 1-hydroxy-2-methyl-2-(E)-butenyl 4-diphosphate reductase (dmpp), EC 1.17.1.2
   H+ + 1-hydroxy-2-methyl-2-(E)-butenyl 4-diphosphate + NADH => Dimethylallyl diphosphate + H2O + NAD+  (cytosol)
   Genes: ACFER_RS06320 [WP_012938587_1]

12. Dimethylallyltranstransferase, EC 2.5.1.1
   Dimethylallyl diphosphate + Isopentenyl diphosphate => Geranyl diphosphate + Diphosphate  (cytosol)
   Genes: ACFER_RS04460 [WP_012938227_1]

13. Geranyltranstransferase, EC 2.5.1.10
   Geranyl diphosphate + Isopentenyl diphosphate => Farnesyl diphosphate + Diphosphate  (cytosol)
   Genes: ACFER_RS04460 [WP_012938227_1]

14. Octaprenyl pyrophosphate synthase, EC 2.5.1.90
   Farnesyl diphosphate + 5 Isopentenyl diphosphate => All-trans-Octaprenyl diphosphate + 5 Diphosphate  (cytosol)

15. 1,4-dihydroxy-2-naphthoate octaprenyltransferase
   1,4-Dihydroxy-2-naphthoate + All-trans-Octaprenyl diphosphate => 2-Demethylmenaquinone 8 + CO2 + H+ + Diphosphate  (cytosol)

16. S-adenosylmethione:2-demethylmenaquinone methyltransferase
   2-Demethylmenaquinone 8 + S-Adenosyl-L-methionine => S-Adenosyl-L-homocysteine + H+ + Menaquinone 8  (cytosol)

17. L-aspartate oxidase
   L-Aspartate + Menaquinone 8 => H+ + Iminoaspartate + Menaquinol 8  (cytosol)
   Genes: nadB [WP_012938301_1]

18. Quinolinate synthase, EC 2.5.1.72
   Dihydroxyacetone phosphate + Iminoaspartate => 2 H2O + Phosphate + Quinolinate  (cytosol)
   Genes: nadA [WP_012938300_1]

19. Nicotinate-nucleotide diphosphorylase (carboxylating), EC 2.4.2.19
   2 H+ + 5-Phospho-alpha-D-ribose 1-diphosphate + Quinolinate => CO2 + Nicotinate D-ribonucleotide + Diphosphate  (cytosol)
   Genes: nadC [WP_012938302_1]

20. Undecaprenyl diphosphate synthase, EC 2.5.1, 2.5.1.31, 2.5.1.
   Farnesyl diphosphate + 8 Isopentenyl diphosphate => 8 Diphosphate + Undecaprenyl diphosphate  (cytosol)
   Genes: ACFER_RS07005 [WP_012938722_1]

21. Isopentenyl-diphosphate D-isomerase, EC 5.3.3.2
   Isopentenyl diphosphate <=> Dimethylallyl diphosphate  (cytosol)
   Genes: fni [WP_012938586_1]

22. 1-hydroxy-2-methyl-2-(E)-butenyl 4-diphosphate reductase (ipdp), EC 1.17.1.2
   H+ + 1-hydroxy-2-methyl-2-(E)-butenyl 4-diphosphate + NADH => H2O + Isopentenyl diphosphate + NAD+  (cytosol)
   Genes: ACFER_RS06320 [WP_012938587_1]

23. Thiazole phosphate synthesis
   ATP + L-Cysteine + 1-deoxy-D-xylulose 5-phosphate + L-Tyrosine => 4-Methyl-5-(2-phosphoethyl)-thiazole + L-Alanine + AMP + CO2 + H+ + H2O + Diphosphate + 4-Hydroxy-benzyl alcohol  (cytosol)
   Genes: hydG [WP_012937623_1]

24. Thiamine-phosphate diphosphorylase, EC 2.5.1.3
   2-Methyl-4-amino-5-hydroxymethylpyrimidine diphosphate + 4-Methyl-5-(2-phosphoethyl)-thiazole + H+ => Diphosphate + Thiamin monophosphate  (cytosol)
   Genes: thiE [WP_012937856_1]

25. Thiamine-phosphate kinase, EC 2.7.4.16
   ATP + Thiamin monophosphate => ADP + Thiamine diphosphate  (cytosol)

26. Alanine transaminase
   L-Alanine + Pyridoxal 5'-phosphate => Pyridoxamine 5'-phosphate + Pyruvate  (cytosol)

27. Hypothetical enyme, EC 3.1.3.74
   H2O + Pyridoxamine 5'-phosphate => Phosphate + Pyridoxamine  (cytosol)
   Genes: ACFER_RS07410 [WP_012938800_1]

28. Pyridoxamine kinase, EC 2.7.1.35
   ATP + Pyridoxamine => ADP + H+ + Pyridoxamine 5'-phosphate  (cytosol)
   Genes: ACFER_RS04180 [WP_012938171_1]

29. Pyridoxamine 5'-phosphate oxidase, EC 1.4.3.5
   H2O + O2 + Pyridoxamine 5'-phosphate => Hydrogen peroxide + Ammonium + Pyridoxal 5'-phosphate  (cytosol)
   Genes: ACFER_RS08290 [WP_012938969_1]

30. Pyridoxal 5-phosphate phosphatase, EC 3.1.3.74
   H2O + Pyridoxal 5'-phosphate => Phosphate + Pyridoxal  (cytosol)
   Genes: ACFER_RS02845 [WP_012937931_1] or ACFER_RS07410 [WP_012938800_1]

31. Pyridoxal kinase, EC 2.7.1.35
   ATP + Pyridoxal => ADP + H+ + Pyridoxal 5'-phosphate  (cytosol)
   Genes: ACFER_RS04180 [WP_012938171_1]

32. 4-amino-2-methyl-5-phosphomethylpyrimidine synthetase
   5-amino-1-(5-phospho-D-ribosyl)imidazole + H2O + NAD+ => 4-Amino-2-methyl-5-phosphomethylpyrimidine + 2 Formate + 3 H+ + NADH  (cytosol)
   Genes: thiC [WP_012937881_1]

33. Phosphomethylpyrimidine kinase, EC 2.7.4.7
   4-Amino-2-methyl-5-phosphomethylpyrimidine + ATP => 2-Methyl-4-amino-5-hydroxymethylpyrimidine diphosphate + ADP  (cytosol)
   Genes: thiD [WP_012937855_1]

34. L-aspartate oxidase
   L-Aspartate + Ubiquinone-8 => H+ + Iminoaspartate + Ubiquinol-8  (cytosol)
   Genes: nadB [WP_012938301_1]

35. L-aspartate oxidase, EC 1.5.99
   L-Aspartate + Fumarate => H+ + Iminoaspartate + Succinate  (cytosol)
   Genes: nadB [WP_012938301_1]

36. L-aspartate oxidase, EC 1.4.3.16
   L-Aspartate + O2 => H+ + Hydrogen peroxide + Iminoaspartate  (cytosol)
   Genes: nadB [WP_012938301_1]

37. Biotin synthase, EC 2.8.1.6
   Dethiobiotin + 2 Sulfur <=> Biotin + Hydrogen sulfide  (cytosol)
   Genes: hydE [WP_012939183_1]

38. Biotin synthase, EC 2.8.1.6
   S-Adenosyl-L-methionine + Dethiobiotin + Sulfur => Biotin + 5'-Deoxyadenosine + H+ + L-Methionine  (cytosol)
   Genes: bioB [WP_071818353_1]

39. 5'-deoxyadenosine nuclosidase
   5'-Deoxyadenosine + H2O => 5'-deoxyribose + Adenine  (cytosol)
   Genes: ACFER_RS07560 [WP_012938830_1]

40. 3,4-Dihydroxy-2-butanone-4-phosphate synthase, EC 4.1.99.12
   D-Ribulose 5-phosphate => 3,4-dihydroxy-2-butanone 4-phosphate + Formate + H+  (cytosol)
   Genes: ACFER_RS01880 [WP_012937751_1]

41. Riboflavin synthase, EC 2.5.1.78
   4-(1-D-Ribitylamino)-5-aminouracil + 3,4-dihydroxy-2-butanone 4-phosphate => 6,7-Dimethyl-8-(1-D-ribityl)lumazine + 2 H2O + Phosphate  (cytosol)
   Genes: ACFER_RS01875 [WP_012937750_1] or ribH [WP_012937752_1] or (ACFER_RS01875 [WP_012937750_1] and ribH [WP_012937752_1])

42. Riboflavin synthase, EC 2.5.1.9
   2 6,7-Dimethyl-8-(1-D-ribityl)lumazine => 4-(1-D-Ribitylamino)-5-aminouracil + Riboflavin  (cytosol)
   Genes: ribH [WP_012937752_1] or (ACFER_RS01875 [WP_012937750_1] and ribH [WP_012937752_1])

43. Riboflavin kinase, EC 2.7.1.26
   ATP + Riboflavin => ADP + FMN + H+  (cytosol)
   Genes: ACFER_RS06880 [WP_012938699_1]

44. FMN adenylyltransferase, EC 2.7.7.2
   ATP + FMN + H+ => FAD + Diphosphate  (cytosol)
   Genes: ACFER_RS06880 [WP_012938699_1]

45. 1,4-dihydroxy-2-napthoyl-CoA synthase
   H+ + O-Succinylbenzoyl-CoA => 1,4-dihydroxy-2-napthoyl-CoA + H2O  (cytosol)

46. 1,4-dihydroxy-2-napthoyl-CoA thioesterase
   1,4-dihydroxy-2-napthoyl-CoA + H2O => CoA + 1,4-Dihydroxy-2-naphthoate + H+  (cytosol)
   Genes: ACFER_RS03615 [WP_041666094_1]

47. Erythrose 4-phosphate dehydrogenase, EC 1.2.1.72
   D-Erythrose 4-phosphate + H2O + NAD+ <=> 4-Phospho-D-erythronate + 2 H+ + NADH  (cytosol)
   Genes: gap [WP_012938304_1]

48. Erythronate 4-phosphate (4per) dehydrogenase, EC 1.1.1.290
   4-Phospho-D-erythronate + NAD+ <=> H+ + NADH + 2-Oxo-3-hydroxy-4-phosphobutanoate  (cytosol)

49. O-Phospho-4-hydroxy-L-threonine:2-oxoglutarate aminotransferase, EC 2.6.1.52
   L-Glutamate + 2-Oxo-3-hydroxy-4-phosphobutanoate <=> 2-Oxoglutarate + O-Phospho-4-hydroxy-L-threonine  (cytosol)
   Genes: serC [WP_012937619_1]

50. 4-Hydroxy-L-threonine synthase, EC 4.2.3.1
   H2O + O-Phospho-4-hydroxy-L-threonine => 4-Hydroxy-L-threonine + Phosphate  (cytosol)
   Genes: thrC [WP_012938876_1]

51. 4-Hydroxy-L-threonine kinase, EC 2.7.1
   4-Hydroxy-L-threonine + ATP => ADP + H+ + O-Phospho-4-hydroxy-L-threonine  (cytosol)

52. GDP diphosphokinase, EC 2.7.6.5
   ATP + GDP => AMP + H+ + Guanosine 3',5'-bis(diphosphate)  (cytosol)
   Genes: ACFER_RS04780 [WP_012938285_1]

53. Guanosine-3',5'-bis(diphosphate) 3'-diphosphatase, EC 3.1.7.2
   H2O + Guanosine 3',5'-bis(diphosphate) => GDP + Diphosphate  (cytosol)
   Genes: ACFER_RS04780 [WP_012938285_1] or mazG [WP_012938959_1]

54. GTP cyclohydrolase I, EC 3.5.4.16
   GTP + H2O => 2-Amino-4-hydroxy-6-(erythro-1,2,3-trihydroxypropyl)dihydropteridine triphosphate + Formate + H+  (cytosol)
   Genes: WP_012938574.1 or queF [WP_012938985_1]

55. Dihydroneopterin triphosphate pyrophosphatase, EC 3.6.1.67
   2-Amino-4-hydroxy-6-(erythro-1,2,3-trihydroxypropyl)dihydropteridine triphosphate + H2O => Dihydroneopterin monophosphate + H+ + Diphosphate  (cytosol)
   Genes: WP_012938466.1 or ACFER_RS09560 [WP_012939202_1] or WP_041666569.1

56. Dihydroneopterin monophosphate dephosphorylase, EC 3.6.1.-
   Dihydroneopterin monophosphate + H2O => Dihydroneopterin + Phosphate  (cytosol)
   Genes: arsA [WP_012938892_1] or WP_041666569.1

57. Dihydroneopterin aldolase reversible, EC 4.1.2.25
   Dihydroneopterin <=> 6-hydroxymethyl dihydropterin + Glycolaldehyde  (cytosol)
   Genes: fsa [WP_012938742_1]

58. 6-hydroxymethyl-dihydropterin pyrophosphokinase, EC 2.7.6.3
   6-hydroxymethyl dihydropterin + ATP => 6-hydroxymethyl-dihydropterin pyrophosphate + AMP + H+  (cytosol)

59. GTP cyclohydrolase II (25drapp), EC 3.5.4.25
   GTP + 3 H2O => 2,5-Diamino-6-(ribosylamino)-4-(3H)-pyrimidinone 5'-phosphate + Formate + 2 H+ + Diphosphate  (cytosol)
   Genes: ACFER_RS01880 [WP_012937751_1]

60. Diaminohydroxyphosphoribosylaminopryrimidine deaminase (25drapp), EC 3.5.4.26
   2,5-Diamino-6-(ribosylamino)-4-(3H)-pyrimidinone 5'-phosphate + H+ + H2O => 5-Amino-6-(5'-phosphoribosylamino)uracil + Ammonium  (cytosol)
   Genes: WP_041666352.1

61. 5-amino-6-(5-phosphoribosylamino)uracil reductase, EC 1.1.1.193
   5-Amino-6-(5'-phosphoribosylamino)uracil + H+ + NADPH => 5-Amino-6-(5'-phosphoribitylamino)uracil + NADP+  (cytosol)
   Genes: WP_041666352.1 or (ACFER_RS01875 [WP_012937750_1] and ribH [WP_012937752_1])

62. Pyrimidine phosphatase, EC 3.1.3.-
   5-Amino-6-(5'-phosphoribitylamino)uracil + H2O => 4-(1-D-Ribitylamino)-5-aminouracil + Phosphate  (cytosol)
   Genes: ACFER_RS01875 [WP_012937750_1] and ribH [WP_012937752_1]

63. GTP diphosphokinase, EC 2.7.6.5
   ATP + GTP => AMP + Guanosine 3'-diphosphate 5'-triphosphate + H+  (cytosol)
   Genes: ACFER_RS04780 [WP_012938285_1] or ACFER_RS07715 [WP_012938860_1] or ACFER_RS04900 [WP_041666542_1]

64. Guanosine 3'-diphosphate 5'-triphosphate 3'-diphosphatase, EC 3.1.7.2
   Guanosine 3'-diphosphate 5'-triphosphate + H2O => GTP + Diphosphate  (cytosol)
   Genes: ACFER_RS04780 [WP_012938285_1] or mazG [WP_012938959_1]

65. Hydroxyethylthiazole kinase, EC 2.7.1.50
   4-Methyl-5-(2-hydroxyethyl)-thiazole + ATP => 4-Methyl-5-(2-phosphoethyl)-thiazole + ADP + H+  (cytosol)
   Genes: thiM [WP_049763443_1]

66. Hydroxymethylpyrimidine kinase (ATP), EC 2.7.1.49
   4-Amino-5-hydroxymethyl-2-methylpyrimidine + ATP => 4-Amino-2-methyl-5-phosphomethylpyrimidine + ADP + H+  (cytosol)
   Genes: thiD [WP_012937855_1]

67. 3-methyl-2-oxobutanoate hydroxymethyltransferase, EC 2.1.2.11
   3-Methyl-2-oxobutanoate + H2O + 5,10-Methylenetetrahydrofolate => 2-Dehydropantoate + 5,6,7,8-Tetrahydrofolate  (cytosol)

68. 2-dehydropantoate 2-reductase, EC 1.1.1.169
   2-Dehydropantoate + H+ + NADPH => NADP+ + (R)-Pantoate  (cytosol)
   Genes: ilvC [WP_012937557_1]

69. Pantothenate synthase, EC 6.3.2.1
   Beta-Alanine + ATP + (R)-Pantoate => AMP + H+ + (R)-Pantothenate + Diphosphate  (cytosol)
   Genes: panC [WP_012938153_1]

70. Pantothenate kinase, EC 2.7.1.33
   ATP + (R)-Pantothenate => D-4'-Phosphopantothenate + ADP + H+  (cytosol)
   Genes: ACFER_RS08115 [WP_012938934_1]

71. Phosphopantothenate-cysteine ligase, EC 6.3.2.5
   D-4'-Phosphopantothenate + CTP + L-Cysteine => N-((R)-4-Phosphopantothenoyl)-L-cysteine + CMP + H+ + Diphosphate  (cytosol)
   Genes: coaBC [WP_012938762_1]

72. Phosphopantothenoylcysteine decarboxylase, EC 4.1.1.36
   N-((R)-4-Phosphopantothenoyl)-L-cysteine + H+ => CO2 + Pantetheine 4'-phosphate  (cytosol)
   Genes: coaBC [WP_012938762_1]

73. Pantetheine-phosphate adenylyltransferase, EC 2.7.7.3
   ATP + H+ + Pantetheine 4'-phosphate => Dephospho-CoA + Diphosphate  (cytosol)
   Genes: coaD [WP_012938748_1]

74. Dephospho-CoA kinase, EC 2.7.1.24
   ATP + Dephospho-CoA => ADP + CoA + H+  (cytosol)
   Genes: coaE [WP_012937838_1]

75. NAD diphosphatase, EC 3.6.1.9
   H2O + NAD+ => AMP + 2 H+ + NMN  (cytosol)
   Genes: ligA [WP_012937999_1]

76. Nicotinamide-nucleotide adenylyltransferase, EC 2.7.7.18
   ATP + H+ + NMN => NAD+ + Diphosphate  (cytosol)
   Genes: nadD [WP_012937541_1]

77. NAD kinase, EC 2.7.1.23
   ATP + NAD+ => ADP + H+ + NADP+  (cytosol)
   Genes: ACFER_RS04475 [WP_012938230_1]

78. NAD nucleosidase, EC 3.5.1.-
   H2O + NAD+ => ADPribose + H+ + Nicotinamide  (cytosol)

79. Nicotinamidase, EC 3.5.1.19
   H2O + Nicotinamide => Nicotinate + Ammonium  (cytosol)
   Genes: ACFER_RS07945 [WP_012938902_1]

80. NAD synthase (nh3), EC 6.3.1.5
   ATP + Deamino-NAD+ + Ammonium => AMP + H+ + NAD+ + Diphosphate  (cytosol)
   Genes: nadE [WP_012938877_1]

81. Ribosylnicotinamide kinase, EC 2.7.1.22
   ATP + N Ribosylnicotinamide C11H15N2O5 => ADP + H+ + NMN  (cytosol)
   Genes: ACFER_RS00935 [WP_012937575_1]

82. Biotin synthase
   [2Fe-2S] iron-sulfur cluster + S-Adenosyl-L-methionine + Dethiobiotin => [2Fe-1S] desulfurated iron-sulfur cluster + Biotin + 5'-Deoxyadenosine + H+ + L-Methionine  (cytosol)
   Genes: bioB [WP_071818353_1]

83. ISC [2Fe-2S] regeneration
   [2Fe-1S] desulfurated iron-sulfur cluster + IscS with bound sulfur + IscU scaffold protein => 4 H+ + IscS sulfur acceptor protein + IscU with bound [2Fe-2S] cluster  (cytosol)

84. ISC Cysteine desulfuration
   L-Cysteine + IscS sulfur acceptor protein => L-Alanine + IscS with bound sulfur  (cytosol)
   Genes: ACFER_RS00215 [WP_012937437_1]

85. ISC [2Fe-2S] Transfer
   4 H+ + IscU with bound [2Fe-2S] cluster => [2Fe-2S] iron-sulfur cluster + IscU scaffold protein  (cytosol)

86. Iron-sulfur cluster damage (peroxide, spontaneous)
   2 [4Fe-4S] iron-sulfur cluster + 2 H+ + Hydrogen peroxide => 2 [3Fe-4S] damaged iron-sulfur cluster + 2 Fe3+ + 2 H2O  (cytosol)
   Genes: none (spontaneous)

87. Iron-sulfur cluster repair
   [3Fe-4S] damaged iron-sulfur cluster + Fe2+ => [4Fe-4S] iron-sulfur cluster  (cytosol)
   Genes: ACFER_RS03590 [WP_012938066_1]

88. Glutamate-1-semialdehyde aminotransferase, EC 5.4.3.8
   L-Glutamate 1-semialdehyde <=> 5-Amino-4-oxopentanoate  (cytosol)

89. Porphobilinogen synthase, EC 4.2.1.24
   2 5-Amino-4-oxopentanoate => H+ + 2 H2O + Porphobilinogen  (cytosol)

90. Hydroxymethylbilane synthase, EC 4.3.1.8
   H2O + 4 Porphobilinogen => Hydroxymethylbilane + 4 Ammonium  (cytosol)
   Genes: hemC [WP_012937698_1]

91. Uroporphyrinogen-III synthase, EC 4.2.1.75
   Hydroxymethylbilane => H2O + Uroporphyrinogen III  (cytosol)
   Genes: cobA [WP_012937699_1]

92. Uroporphyrinogen methyltransferase, EC 2.1.1.107
   2 S-Adenosyl-L-methionine + Uroporphyrinogen III => 2 S-Adenosyl-L-homocysteine + Dihydrosirohydrochlorin + H+  (cytosol)
   Genes: cobA [WP_012937699_1] or WP_081443243.1

93. Sirohydrochlorin dehydrogenase (NAD), EC 1.3.1.76
   Dihydrosirohydrochlorin + NAD+ => H+ + NADH + Sirohydrochlorin  (cytosol)
   Genes: WP_081443243.1

94. Sirohydrochlorin ferrochelatase, EC 4.99.1.4
   Fe2+ + Sirohydrochlorin => 3 H+ + Siroheme  (cytosol)
   Genes: WP_081443243.1

95. Glutamyl-tRNA reductase, EC 1.2.1.70
   L-Glutamyl-tRNA(Glu) + H+ + NADPH => L-Glutamate 1-semialdehyde + NADP+ + TRNA (Glu)  (cytosol)

96. Glutamyl-tRNA synthetase, EC 6.1.1.24
   ATP + L-Glutamate + TRNA (Glu) => AMP + L-Glutamyl-tRNA(Glu) + Diphosphate  (cytosol)
   Genes: gltX [WP_012937877_1] or gltX [WP_012938102_1]

97. Pyridoxine 5-phosphate phosphatase, EC 3.1.3.74
   H2O + Pyridoxine 5'-phosphate => Phosphate + Pyridoxine  (cytosol)
   Genes: ACFER_RS02845 [WP_012937931_1] or ACFER_RS07410 [WP_012938800_1]

98. Pyridoxine kinase, EC 2.7.1.35
   ATP + Pyridoxine => ADP + H+ + Pyridoxine 5'-phosphate  (cytosol)
   Genes: ACFER_RS04180 [WP_012938171_1]

Subsystem: Cofactor and Prosthetic Group Biosynthesis